Pyruvate metabolism in Neisseria meningitidis serogroup B (strain M01-240355)
Subsystem of Path2Models BMID000000142494, a genome-scale metabolic model of Neisseria meningitidis serogroup B (strain M01-240355). It holds 31 reactions and 35 genes.
The model assigns no subsystems; reactions are grouped by the KEGG pathway of their KEGG reaction, so a group may be only a fragment of its pathway. Arrows are two-way because the pipeline did not curate directions.

1. acetyl-CoA:phosphate acetyltransferase, EC 2.3.1.8
   CoA + acetyl phosphate(2-) <=> acetyl-CoA(4-) + phosphate  (intracellular)
   Genes: NMBM01240355_0633

2. acetyl-CoA:enzyme N6-(dihydrolipoyl)lysine S-acetyltransferase, EC 2.3.1.12
   dihydrolipoylprotein + acetyl-CoA(4-) <=> CoA + [Dihydrolipoyllysine-residue acetyltransferase] S-acetyldihydrolipoyllysine  (intracellular)
   Genes: NMBM01240355_1277 or NMBM01240355_0945 or NMBM01240355_0954 or NMBM01240355_1276 or NMBM01240355_1278

3. R03270, EC 1.2.4.1
   H(+) + [Dihydrolipoyllysine-residue acetyltransferase] S-acetyldihydrolipoyllysine + Thiamine diphosphate <=> 2-Hydroxyethyl-ThPP + Enzyme N6-(lipoyl)lysine  (intracellular)
   Genes: NMBM01240355_1276 or NMBM01240355_0945 or NMBM01240355_0954 or NMBM01240355_1277 or NMBM01240355_1278

4. pyruvate:thiamin diphosphate acetaldehydetransferase (decarboxylating), EC 1.2.4.1, 2.2.1.6, 4.1.1.1
   H(+) + H(+) + pyruvate + Thiamine diphosphate <=> CO(2) + 2-Hydroxyethyl-ThPP  (intracellular)
   Genes: NMBM01240355_1276 or NMBM01240355_1488 or NMBM01240355_1489 or NMBM01240355_0945 or NMBM01240355_0954 or NMBM01240355_1277 or NMBM01240355_1278

5. phosphate:oxaloacetate carboxy-lyase (adding phosphate;phosphoenolpyruvate-forming), EC 4.1.1.31
   H(+) + oxaloacetate + phosphate <=> CO(2) + H2O + phosphoenolpyruvate  (intracellular)
   Genes: NMBM01240355_1996

6. (S)-Malate:NADP+ oxidoreductase(oxaloacetate-decarboxylating), EC 1.1.1.38, 1.1.1.39, 1.1.1.40, 4.1.1.3
   CO(2) + pyruvate + NADPH <=> NADP(+) + (S)-malate  (intracellular)
   Genes: NMBM01240355_0669

7. (S)-malate hydro-lyase (fumarate-forming), EC 4.2.1.2
   H2O + fumarate(2-) <=> (S)-malate  (intracellular)
   Genes: NMBM01240355_1388 or NMBM01240355_1542

8. (S)-Malate:(acceptor) oxidoreductase, EC 1.1.5.4, 1.1.99.16
   H(+) + FAD + (S)-malate <=> H(+) + FADH2 + oxaloacetate  (intracellular)
   Genes: NMBM01240355_2034

9. (S)-Lactate:oxaloacetate oxidoreductase, EC 1.1.99.7
   pyruvate + (S)-malate <=> (S)-lactate + oxaloacetate  (intracellular)
   Genes: NMBM01240355_1312

10. (S)-lactaldehyde:NAD+ oxidoreductase, EC 1.2.1.-, 1.2.1.21, 1.2.1.22
   H2O + (S)-lactaldehyde + NAD(+) <=> 2 H(+) + NADH(2-) + (S)-lactate  (intracellular)
   Genes: NMBM01240355_1898

11. (S)-Lactate:ferricytochrome-c 2-oxidoreductase, EC 1.1.2.3
   2 H(+) + pyruvate + 2 ferrocytochrome c <=> (S)-lactate + 2 ferricytochrome c  (intracellular)
   Genes: NMBM01240355_1312

12. (S)-Lactate:NAD+ oxidoreductase, EC 1.1.1.27
   H(+) + NADH(2-) + pyruvate <=> (S)-lactate + NAD(+)  (intracellular)
   Genes: NMBM01240355_1312

13. enzyme N6-(dihydrolipoyl)lysine:NAD+ oxidoreductase, EC 1.8.1.4
   H(+) + NADH(2-) + Enzyme N6-(lipoyl)lysine <=> dihydrolipoylprotein + NAD(+)  (intracellular)
   Genes: NMBM01240355_0945 or NMBM01240355_0954 or NMBM01240355_1278 or NMBM01240355_0952 or NMBM01240355_0953 or NMBM01240355_1276 or NMBM01240355_1277

14. pyruvaldehyde:NAD+ oxidoreductase, EC 1.2.1.22, 1.2.1.23, 1.2.1.8
   H2O + methylglyoxal + NAD(+) <=> 2 H(+) + NADH(2-) + pyruvate  (intracellular)
   Genes: NMBM01240355_1898

15. (R)-Lactate:NAD+ oxidoreductase, EC 1.1.1.28
   H(+) + NADH(2-) + pyruvate <=> (R)-lactate + NAD(+)  (intracellular)
   Genes: NMBM01240355_1001 or NMBM01240355_1612

16. (R)-S-Lactoylglutathione hydrolase, EC 3.1.2.6
   H(+) + (R)-lactate + glutathione <=> (R)-S-lactoylglutathionate(1-) + H2O  (intracellular)
   Genes: NMBM01240355_1926

17. (R)-S-Lactoylglutathione methylglyoxal-lyase (isomerizing), EC 4.4.1.5
   methylglyoxal + glutathione <=> (R)-S-lactoylglutathionate(1-)  (intracellular)
   Genes: NMBM01240355_0350

18. (S)-malate:NAD+ oxidoreductase (decarboxylating), EC 1.1.1.38, 1.1.1.39, 1.1.1.40, 4.1.1.3
   NAD(+) + (S)-malate <=> NADH(2-) + CO(2) + pyruvate  (intracellular)
   Genes: NMBM01240355_0669

19. pyruvate:ferredoxin 2-oxidoreductase (CoA-acetylating), EC 1.2.7.-, 1.2.7.1
   H(+) + CO(2) + reduced ferredoxin + acetyl-CoA(4-) <=> CoA + oxidized ferredoxin + pyruvate  (intracellular)
   Genes: NMBM01240355_0945 or NMBM01240355_0954 or NMBM01240355_1276 or NMBM01240355_1277 or NMBM01240355_1278

20. ATP:pyruvate 2-O-phosphotransferase, EC 2.7.1.40
   pyruvate + ATP <=> H(+) + ADP + phosphoenolpyruvate  (intracellular)
   Genes: NMBM01240355_0092 or NMBM01240355_1247 or NMBM01240355_0620

21. ATP:pyruvate,water phosphotransferase, EC 2.7.9.2
   H2O + pyruvate + ATP <=> 2 H(+) + AMP + phosphoenolpyruvate + phosphate  (intracellular)
   Genes: NMBM01240355_0620 or NMBM01240355_0092

22. NTP:pyruvate O2-phosphotransferase, EC 2.7.1.40
   pyruvate + ribonucleoside triphosphate <=> ribonucleoside diphosphate + phosphoenolpyruvate  (intracellular)
   Genes: NMBM01240355_0092 or NMBM01240355_0620

23. ATP:oxaloacetate carboxy-lyase (transphosphorylating;phosphoenolpyruvate-forming), EC 4.1.1.49
   CO(2) + ADP + phosphoenolpyruvate <=> ATP + oxaloacetate  (intracellular)
   Genes: NMBM01240355_1996

24. GTP:oxaloacetate carboxy-lyase (adding GTP;phosphoenolpyruvate-forming), EC 4.1.1.32
   H(+) + oxaloacetate + GTP <=> CO(2) + GDP(2-) + phosphoenolpyruvate  (intracellular)
   Genes: NMBM01240355_1996

25. ITP:oxaloacetate carboxy-lyase (adding ITP; phosphoenolpyruvate-forming), EC 4.1.1.32, 4.1.1.49
   H(+) + CO(2) + phosphoenolpyruvate + IDP <=> ITP(3-) + oxaloacetate  (intracellular)
   Genes: NMBM01240355_1996

26. Acetyl-CoA:formate C-acetyltransferase, EC 1.97.1.4, 2.3.1.54
   CoA + pyruvate <=> acetyl-CoA(4-) + formate  (intracellular)
   Genes: NMBM01240355_0945 or NMBM01240355_0954 or NMBM01240355_1276 or NMBM01240355_1277 or NMBM01240355_1278

27. acetyl-CoA:3-methyl-2-oxobutanoate C-acetyltransferase (thioester-hydrolysing, carboxymethyl-forming), EC 2.3.3.13, 4.1.3.12
   H2O + acetyl-CoA(4-) + 3-methyl-2-oxobutanoate <=> H(+) + CoA + (2S)-2-isopropylmalate(2-)  (intracellular)
   Genes: NMBM01240355_1041

28. Acetyl-CoA:carbon-dioxide ligase (ADP-forming), EC 6.4.1.2
   H(+) + malonyl-CoA(5-) + ADP + phosphate <=> acetyl-CoA(4-) + ATP + bicarbonate  (intracellular)
   Genes: NMBM01240355_0677 or NMBM01240355_1105 or NMBM01240355_1791 or NMBM01240355_1792

29. ATP:acetate phosphotransferase, EC 2.7.2.1, 2.7.2.15
   acetyl phosphate(2-) + ADP <=> acetate + ATP  (intracellular)
   Genes: NMBM01240355_0444 or NMBM01240355_1440

30. diphosphate:acetate phosphotransferase, EC 2.7.2.12
   acetyl phosphate(2-) + phosphate <=> diphosphate(3-) + acetate  (intracellular)
   Genes: NMBM01240355_0444 or NMBM01240355_1440

31. Succinate:ubiquinone oxidoreductase, EC 1.3.5.1
   succinate(2-) + Ubiquinone <=> Ubiquinol + fumarate(2-)  (intracellular)
   Genes: NMBM01240355_0946 or NMBM01240355_0947 or NMBM01240355_0948 or NMBM01240355_0949

Genes: NMBM01240355_1276, NMBM01240355_1488, NMBM01240355_1489, NMBM01240355_0945, NMBM01240355_0954, NMBM01240355_1277, NMBM01240355_1278, NMBM01240355_0092, NMBM01240355_1247, NMBM01240355_0620, NMBM01240355_0952, NMBM01240355_0953, NMBM01240355_1388, NMBM01240355_1542, NMBM01240355_1041, NMBM01240355_0633, NMBM01240355_0444, NMBM01240355_1440, NMBM01240355_1996, NMBM01240355_1898, NMBM01240355_0350, NMBM01240355_1001, NMBM01240355_1612, NMBM01240355_1926, NMBM01240355_0669, NMBM01240355_2034, NMBM01240355_1312, NMBM01240355_0677, NMBM01240355_1105, NMBM01240355_1791, NMBM01240355_1792, NMBM01240355_0946, NMBM01240355_0947, NMBM01240355_0948, NMBM01240355_0949